One subsystem of Path2Models BMID000000141949, a genome-scale metabolic model of Methanocaldococcus infernus (strain DSM 11812 / JCM 15783 / ME): 1 reaction and 2 genes.
The model assigns no subsystems; reactions are grouped by the KEGG pathway of their KEGG reaction, so a group may be only a fragment of its pathway. Arrows are two-way because the pipeline did not curate directions.

1. UDP-glucose:NAD+ 6-oxidoreductase, EC 1.1.1.22
   H2O + UDP-D-glucose(2-) + 2 NAD(+) ⇌ 3 H(+) + 2 NADH(2-) + UDP-alpha-D-glucuronate(3-)  (intracellular)
   Genes: METIN_RS07365 [Metin_1456] or MetaCyc_GHL3_1499_MONOMER

Genes: METIN_RS07365, MetaCyc_GHL3_1499_MONOMER

Subsystem: Ascorbate and aldarate metabolism